One subsystem of 459472.19 (emmamglass/ProbioticsAndWomensHealth), a genome-scale metabolic model of Planococcus glaciei: 3 reactions and 12 genes.
The model file names no subsystems; reactions are grouped by the subsystem or pathway that their identifiers have in BiGG, VMH, KEGG or MetaCyc, so a group may be only a fragment of its pathway.
Identifiers like chy:CHY_1350 are KEGG genes, often of other species, which seem to stand in for this genome's matching genes.

1. Acyl-Coa Oxidase, EC 1.3.3.6
   Hexanoyl-CoA + O2 → (2E)-Hexenoyl-CoA + H2O2  (cytosol)
   Genes: chy:CHY_1350 or ctc:CTC_01387 or spor:SporoP33_06795 or pgq:FK545_09900 or play:DNR44_007560 or pgq:FK545_13310 or pgq:FK545_04400 or fnu:FN1424 or fre:Franean1_4497 or eat:EAT1b_0815 or btk:BT9727_2327 or pgq:FK545_08815

2. Acyl-Coa Oxidase, EC 1.3.3.6
   O2 + Myristoyl-CoA → (2E)-Tetradecenoyl-CoA + H2O2  (cytosol)
   Genes: spor:SporoP33_06795 or pgq:FK545_09900 or pgq:FK545_13310 or pgq:FK545_04400 or fre:Franean1_4497 or btk:BT9727_2327 or pgq:FK545_08815

3. Acyl-Coa Oxidase, EC 1.3.3.6
   O2 + Palmitoyl-CoA → (2E)-Hexadecenoyl-CoA + H2O2  (cytosol)
   Genes: spor:SporoP33_06795 or pgq:FK545_09900 or pgq:FK545_13310 or pgq:FK545_04400 or fre:Franean1_4497 or btk:BT9727_2327 or pgq:FK545_08815

Subsystem: fatty acid beta-oxidation II (peroxisome)